One subsystem of Lactobacillus plantarum subsp. plantarum strain TS12 (Tjmoutinho/Lactobacillus), a genome-scale metabolic model of Lactiplantibacillus plantarum subsp. plantarum: 3 reactions and 1 gene.
The model file names no subsystems; reactions are grouped by the subsystem or pathway that their identifiers have in BiGG, VMH, KEGG or MetaCyc, so a group may be only a fragment of its pathway.

reaction | equation | compartment | EC | gene rule | PMID
rxn07312 | S-Adenosyl-L-methionine + Cycloartenol ⇌ S-Adenosyl-homocysteine + H+ + 24-Methylenecycloartanol | cytosol | 2.1.1.41 | 337330_._18_._peg_._585 | -
S-Adenosyl-L-methionine:zymosterol C-methyltransferase | S-Adenosyl-L-methionine + Zymosterol ⇌ S-Adenosyl-homocysteine + H+ + Fecosterol | cytosol | 2.1.1.41 | 337330_._18_._peg_._585 | -
(S)-2,3-Epoxysqualene mutase (cyclizing, lanosterol-forming) | Lanosterol → Squalene 2,3-oxide | cytosol | 5.4.99.7 | - | -

Subsystem: Steroid biosynthesis